A KEGG organism pathway
Organism: Caulobacter sp. FWC26 (Prokaryotes > Bacteria > Alphaproteobacteria > Caulobacter)
Genes are placed on KEGG's reference pathway by orthology. The organism may not use every step.
Only part of this genome's gene assignments is listed here.

## Reactions
- 5-Oxopentanoate <=> Glutarate. 5-Oxopentanoate + NAD+ + H2O <=> Glutarate + NADH + H+ (R02401, EC 1.2.1.20). Catalysed by succinate-semialdehyde dehydrogenase / glutarate-semialdehyde dehydrogenase: CSW63_05815, CSW63_13380.
- Crotonoyl-CoA => (S)-3-Hydroxybutanoyl-CoA. (S)-3-Hydroxybutanoyl-CoA <=> Crotonoyl-CoA + H2O (R03026, EC 4.2.1.17). Catalysed by 3-hydroxyacyl-CoA dehydrogenase / enoyl-CoA hydratase / 3-hydroxybutyryl-CoA epimerase: CSW63_02205.
- (S)-3-Hydroxybutanoyl-CoA <=> Acetoacetyl-CoA. (S)-3-Hydroxybutanoyl-CoA + NAD+ <=> Acetoacetyl-CoA + NADH + H+ (R01975, EC 1.1.1.35). Catalysed by 3-hydroxyacyl-CoA dehydrogenase / enoyl-CoA hydratase / 3-hydroxybutyryl-CoA epimerase: CSW63_02205.
- Acetoacetyl-CoA => Acetyl-CoA. 2 Acetyl-CoA <=> CoA + Acetoacetyl-CoA (R00238, EC 2.3.1.16, 2.3.1.9). Catalysed by acetyl-CoA C-acetyltransferase: CSW63_02210, CSW63_02770, CSW63_04570, CSW63_05965, CSW63_11070, CSW63_12905, CSW63_13175, CSW63_18710, CSW63_19215, CSW63_21235.
- L-Lysine <=> D-Lysine (R00460, EC 5.1.1.10). Catalysed by amino-acid racemase: CSW63_20100.
- Delta1-Piperideine-2-carboxylate => L-Pipecolate. L-Pipecolate + NADP+ <=> Delta1-Piperideine-2-carboxylate + NADPH + H+ (R02203, EC 1.5.1.21). Catalysed by delta1-piperideine-2-carboxylate reductase: CSW63_04770.
- [Dihydrolipoyllysine-residue succinyltransferase] S-glutaryldihydrolipoyllysine => Glutaryl-CoA. Glutaryl-CoA + Enzyme N6-(dihydrolipoyl)lysine <=> CoA + [Dihydrolipoyllysine-residue succinyltransferase] S-glutaryldihydrolipoyllysine (R02571, EC 2.3.1.61). Catalysed by 2-oxoglutarate dehydrogenase E2 component (dihydrolipoamide succinyltransferase): odhB (CSW63_20855).
- Enzyme N6-(dihydrolipoyl)lysine => Enzyme N6-(lipoyl)lysine. Enzyme N6-(dihydrolipoyl)lysine + NAD+ <=> Enzyme N6-(lipoyl)lysine + NADH + H+ (R07618, EC 1.8.1.4). Catalysed by dihydrolipoyl dehydrogenase: lpdA (CSW63_00580), lpdA (CSW63_12030), CSW63_20835.
- L-Lysine <=> (3S)-3,6-Diaminohexanoate (R00461, EC 5.4.3.2). Catalysed by lysine 2,3-aminomutase: CSW63_19720.
- D-Lysine <=> 6-Amino-2-oxohexanoate. D-Lysine + 2-Oxo acid <=> 6-Amino-2-oxohexanoate + D-Amino acid (R02851, EC 2.6.1.21). Catalysed by D-alanine transaminase: CSW63_12095.
- 4-Trimethylammoniobutanal => 4-Trimethylammoniobutanoate. 4-Trimethylammoniobutanal + NAD+ + H2O <=> 4-Trimethylammoniobutanoate + NADH + H+ (R03283, EC 1.2.1.3). Catalysed by aldehyde dehydrogenase (NAD+): CSW63_20420.

Name of this pathway: Lysine degradation - Caulobacter sp. FWC26
KEGG pathway cauf00310
Class: Metabolism > Amino acid metabolism
